Organism: Saccharomyces cerevisiae S288C
Source: YMDB

Proteins:
Probable 1-acyl-sn-glycerol-3-phosphate acyltransferase (SLC1, YDL052C, P33333); Glycerol-3-phosphate O-acyltransferase 1 (GPT1, YBL011W, P32784); Glycerol-3-phosphate O-acyltransferase 2 (GPT2, YKR067W, P36148); Lysophospholipid acyltransferase (ALE1, YOR175C, Q08548); CDP-diacylglycerol--glycerol-3-phosphate 3-phosphatidyltransferase (PGS1, YCL004W, P25578); Phosphatidate cytidylyltransferase (CDS1, YBR029C, P38221); Cardiolipin synthase (CRD1, YDL142C, Q07560); Lipase 5 (TGL5, YOR081C, Q12043); Lipase 4 (TGL4, YKR089C, P36165); Phosphatidylglycerophosphatase GEP4, mitochondrial (GEP4, YHR100C, P38812); Taz1p (N1NWI7); Cld1p (N1P9W4); Mitochondrial distribution and morphology protein 35 (MDM35, YKL053C-A, O60200); Mitochondrial distribution and morphology protein 10 (MDM10, YAL010C, P18409); Maintenance of mitochondrial morphology protein 1 (MMM1, YLL006W, P41800); Mitochondrial distribution and morphology protein 34 (MDM34, YGL219C, P53083); Phosphatidate cytidylyltransferase, mitochondrial (TAM41, YGR046W, P53230); Protein UPS1, mitochondrial (UPS1, YLR193C, Q05776); Lysophosphatidic acid:oleoyl-CoA acyltransferase 1 (LOA1, YPR139C, Q06508); Mitochondrial distribution and morphology protein 12 (MDM12, YOL009C, Q92328)

Metabolites:
Coenzyme A; Glycerol 3-phosphate; Pyrophosphate; LPA(16:0/0:0); Cytidine triphosphate; Palmityl-CoA; Dihydroxyacetone phosphate; Cytidine monophosphate; NADPH; NADP; hexadec-2-enoyl-CoA; palmitoyl-CoA; hydron; water; phosphate; PA(16:0/16:1(9Z)); CL(10:0/12:0/16:0/26:1(11Z)); 1-MLCL(0:0/10:0/12:0/16:0); 2-MLCL(10:0/12:0/16:0/0:0); CDP-DG(10:0/12:0); CDP-DG(16:0/26:1(11Z)); PA(10:0/12:0); PGP(16:0/16:0); PG(16:0/16:0); Glycerone phosphate

Reactions of these enzymes among the pathway's metabolites:
1. PA(10:0/12:0) + Hydrogen Ion + Cytidine triphosphate => Pyrophosphate + CDP-DG(10:0/12:0); enzyme: Phosphatidate cytidylyltransferase (CDS1), Phosphatidate cytidylyltransferase, mitochondrial (TAM41)
2. CDP-DG(10:0/12:0) + Glycerol 3-phosphate => PGP(16:0/16:0) + Hydrogen Ion + Cytidine monophosphate; enzyme: CDP-diacylglycerol--glycerol-3-phosphate 3-phosphatidyltransferase (PGS1)
3. PGP(16:0/16:0) + water => phosphate + PG(16:0/16:0); enzyme: Phosphatidylglycerophosphatase GEP4, mitochondrial (GEP4)
4. PG(16:0/16:0) + CDP-DG(16:0/26:1(11Z)) => Cytidine monophosphate + Hydrogen Ion + CL(10:0/12:0/16:0/26:1(11Z)); enzyme: Cardiolipin synthase (CRD1)
5. CL(10:0/12:0/16:0/26:1(11Z)) => 1-MLCL(0:0/10:0/12:0/16:0); enzyme: Cld1p (N1P9W4)
6. 2-MLCL(10:0/12:0/16:0/0:0) => CL(10:0/12:0/16:0/26:1(11Z)); enzyme: Taz1p (N1NWI7)

Pathway: Cardiolipin Biosynthesis CL(10:0/12:0/16:0/26:1(11Z)) (PW003815)